A KEGG organism pathway
Organism: Salinibacter ruber M8 (Prokaryotes > Bacteria > Rhodothermota > Salinibacter)
The steps and any description are KEGG's general ones. This genome's genes are matched to them by orthology.

Interactions and regulation (reference wiring, genes placed by orthology):
  Key: -> activation, -| inhibition, => induced expression, =| repressed expression, --- binding, -+- dissociation, ..> indirect effect, -/- lost interaction, ... state change.
  bglX -| blaI/SRM_00372 [blaI] (indirect effect)
  beta-Lactam antibiotics -| mcpA; mrdA; ftsI; the complex of acrF/mdtB/SRM_00903 [acrB] + mdtA + tolC group (tolC, SRM_00090 [tolC], SRM_00904 [tolC], SRM_01120 [tolC], SRM_02194 [tolC])
  beta-Lactam antibiotics -> tonB
  tonB -| blaI/SRM_00372 [blaI]

Genes:
  bglX (SRM_00449): beta-N-acetylglucosaminidase [K01207; EC 3.2.1.52]
  tonB (SRM_01380): Protein tonB [K02172]
  SRM_00372: transcriptional regulator, BlaI/MecI/CopY family [K02171]
  blaI (SRM_01381): Penicillinase repressor [K02171]
  mdtA (SRM_02195): Multidrug resistance protein [K03585]
  SRM_00903: Multidrug resistance protein containing Acriflavin resistance domain [K18138]
  acrF (SRM_01367): acriflavine resistance protein (cation efflux system) [K18138]
  mdtB (SRM_02196): Multidrug resistance protein mdtB [K18138]
  SRM_00090: Outer membrane efflux protein [K12340]
  SRM_00904: Putative outer membrane protein TolC [K12340]
  SRM_01120: Conserved hypothetical protein, outer membrane protein [K12340]
  SRM_02194: Outer membrane efflux protein [K12340]
  tolC (SRM_02962): Outer membrane protein tolC [K12340]
  tolC (SRM_03066): outer membrane efflux protein [K12340]
  mcpA (SRM_00862): methyl-accepting chemotaxis protein [K05366; EC 2.4.99.28, 3.4.16.4]
  mrdA (SRM_02603): penicillin-binding protein 2 [K05515; EC 3.4.16.4]
  ftsI (SRM_00641): penicillin-binding protein 3 [K03587; EC 3.4.16.4]

The pathway described above: beta-Lactam resistance - Salinibacter ruber M8
KEGG pathway srm01501
Class: Human Diseases > Drug resistance: antimicrobial
